Metabolic pathways - Sphingopyxis indica (part 7 of 7)
KEGG pathway sina01100
Organism: Sphingopyxis indica (Prokaryotes > Bacteria > Alphaproteobacteria > Sphingopyxis)
Genes are placed on KEGG's reference pathway by orthology. The organism may not use every step.
Only part of this genome's gene assignments is listed here.

[Further reactions]
- Phytic acid <=> D-myo-Inositol 1,2,4,5,6-pentakisphosphate. Phytic acid + H2O <=> D-myo-Inositol 1,2,4,5,6-pentakisphosphate + Orthophosphate (R03371, EC 3.1.3.8). Catalysed by 3-phytase: KNJ79_02825, KNJ79_15365.
- Phytic acid <=> Inositol 1,2,3,5,6-pentakisphosphate. Phytic acid + H2O <=> Inositol 1,2,3,5,6-pentakisphosphate + Orthophosphate (R03372, EC 3.1.3.26). Catalysed by 4-phytase / acid phosphatase: KNJ79_15450.
- Globotriaosylceramide <=> Globoside. H2O + Globoside <=> N-Acetyl-D-galactosamine + Globotriaosylceramide (R05963, EC 3.2.1.52). Catalysed by hexosaminidase: KNJ79_13650.
- GM3 <=> GM2. GM2 + H2O <=> GM3 + N-Acetyl-D-galactosamine (R06004, EC 3.2.1.52). Catalysed by hexosaminidase: KNJ79_13650.
- Pectate <=> 4-(4-Deoxy-alpha-D-gluc-4-enuronosyl)-D-galacturonate. Pectate <=> 4-(4-Deoxy-alpha-D-gluc-4-enuronosyl)-D-galacturonate + Pectate (R02361, EC 4.2.2.2). Catalysed by pectate lyase: KNJ79_00860.
- 5-Dehydro-4-deoxy-D-glucuronate <=> (4S)-4,6-Dihydroxy-2,5-dioxohexanoate (R04383, EC 5.3.1.17). Catalysed by 4-deoxy-L-threo-5-hexosulose-uronate ketol-isomerase: kduI (KNJ79_12425).
- CDP-diacylglycerol <=> Phosphatidylglycerophosphate. CDP-diacylglycerol + sn-Glycerol 3-phosphate <=> CMP + Phosphatidylglycerophosphate (R01801, EC 2.7.8.5). Catalysed by CDP-diacylglycerol---glycerol-3-phosphate 3-phosphatidyltransferase: pgsA (KNJ79_08020).
- D-Glucose 6-phosphate <=> D-Glucose. ATP + D-Glucose <=> ADP + D-Glucose 6-phosphate (R00299, EC 2.7.1.2). Catalysed by glucokinase: glk, KNJ79_22035.
- D-Glucose 6-phosphate <=> D-Fructose 6-phosphate (R00771, EC 5.3.1.9). Catalysed by glucose-6-phosphate isomerase: pgi.
- Lactosylceramide <=> Glucosylceramide. Lactosylceramide + H2O <=> Glucosylceramide + D-Galactose (R03355, EC 3.2.1.23). Catalysed by beta-galactosidase: KNJ79_06790, KNJ79_12110.
- Lactosylceramide sulfate <=> Gangliotriaosylceramide-II3 sulfate. Gangliotriaosylceramide-II3 sulfate + H2O <=> Lactosylceramide sulfate + N-Acetyl-D-galactosamine (R12963, EC 3.2.1.52). Catalysed by hexosaminidase: KNJ79_13650.
- Glutathione <=> Cys-Gly. Glutathione + H2O <=> Cys-Gly + L-Glutamate (R00494, EC 3.4.19.13). Catalysed by gamma-glutamyltranspeptidase / glutathione hydrolase: ggt (KNJ79_12985).
- Cys-Gly <=> Glycine + L-Cysteine. Cys-Gly + H2O <=> L-Cysteine + Glycine (R00899, EC 3.4.11.1, 3.4.11.2). Catalysed by leucyl aminopeptidase: KNJ79_04580, KNJ79_10760; aminopeptidase N: pepN (KNJ79_13465).
- Glutathione <=> (5-L-Glutamyl)-L-amino acid. Glutathione + L-Amino acid <=> Cys-Gly + (5-L-Glutamyl)-L-amino acid (R01262, EC 2.3.2.2). Catalysed by gamma-glutamyltranspeptidase / glutathione hydrolase: ggt.
- Glutathione <=> R-S-Glutathione. RX + Glutathione <=> Halide + R-S-Glutathione (R03522, EC 2.5.1.18). Catalysed by glutathione S-transferase: KNJ79_06125, KNJ79_07325, KNJ79_08950, KNJ79_10525, KNJ79_15515, KNJ79_16225, KNJ79_16990, KNJ79_17940, KNJ79_18460, KNJ79_18505, KNJ79_18545, KNJ79_19655, KNJ79_20540, KNJ79_21040.
- R-S-Glutathione <=> R-S-Cysteinylglycine. R-S-Glutathione + H2O <=> R-S-Cysteinylglycine + L-Glutamate (R03916, EC 2.3.2.2). Catalysed by gamma-glutamyltranspeptidase / glutathione hydrolase: ggt.
- R-S-Cysteinylglycine <=> S-Substituted L-cysteine. R-S-Cysteinylglycine + H2O <=> S-Substituted L-cysteine + Glycine (R04951, EC 3.4.11.1, 3.4.11.2). Catalysed by leucyl aminopeptidase: KNJ79_04580, KNJ79_10760; aminopeptidase N: pepN.
- Links Glutathione and Glutathione disulfide. Hydrochloric acid + Hydroquinone + Glutathione disulfide <=> Chlorohydroquinone + 2 Glutathione (R05267, EC 2.5.1.-). Catalysed by 2,5-dichlorohydroquinone reductive dechlorinase: linD (KNJ79_19690).
- Glutathione disulfide <=> Glutathione. 2 Glutathione + NADP+ <=> Glutathione disulfide + NADPH + H+ (R00115, EC 1.8.1.7). Catalysed by glutathione reductase (NADPH): gor (KNJ79_09690), gorA (KNJ79_19330).
- Links Glutathione and Glutathione disulfide. 2,5-Dichlorohydroquinone + 2 Glutathione <=> Chlorohydroquinone + Glutathione disulfide + Hydrochloric acid (R05269, EC 2.5.1.-). Catalysed by 2,5-dichlorohydroquinone reductive dechlorinase: linD.
- Glutathione disulfide <=> Glutathione. Hydrogen peroxide + 2 Glutathione <=> Glutathione disulfide + 2 H2O (R00274, EC 1.11.1.9). Catalysed by glutathione peroxidase: KNJ79_08190, KNJ79_08835.
- Glutathione disulfide <=> Glutathione. 2 Glutathione + ROOH <=> Glutathione disulfide + H2O + ROH (R12578, EC 1.11.1.27). Catalysed by glutaredoxin/glutathione-dependent peroxiredoxin: KNJ79_15895.
- Nitroalkane <=> Nitrite. Ethylnitronate + Oxygen + Reduced FMN <=> Acetaldehyde + Nitrite + FMN + H2O (R00025, EC 1.13.12.16). Catalysed by nitronate monooxygenase: KNJ79_07705.
- 4-Carboxy-4-hydroxy-2-oxoadipate <=> Oxaloacetate. 4-Carboxy-4-hydroxy-2-oxoadipate <=> Oxaloacetate + Pyruvate (R00350, EC 4.1.3.17). Catalysed by 4-hydroxy-4-methyl-2-oxoglutarate aldolase: ligK.
- 4-Hydroxy-2-oxoglutarate <=> Glyoxylate. 4-Hydroxy-2-oxoglutarate <=> Pyruvate + Glyoxylate (R00470, EC 4.1.3.42). Catalysed by 2-dehydro-3-deoxyphosphogluconate aldolase / (4S)-4-hydroxy-2-oxoglutarate aldolase: eda.
- L-Asparagine <=> L-Aspartate. L-Asparagine + H2O <=> L-Aspartate + Ammonia (R00485, EC 3.5.1.1). Catalysed by L-asparaginase: KNJ79_08330.
- L-Asparagine <=> L-Aspartate. ATP + L-Aspartate + L-Glutamine + H2O <=> AMP + Diphosphate + L-Asparagine + L-Glutamate (R00578, EC 6.3.5.4). Catalysed by asparagine synthase (glutamine-hydrolysing): KNJ79_00070, KNJ79_14025, KNJ79_21005.
- ITP <=> IMP. ITP + H2O <=> IMP + Diphosphate (R00720, EC 3.6.1.66). Catalysed by XTP/dITP diphosphohydrolase: rdgB; nucleoside triphosphate diphosphatase: mazG.
- ITP <=> IDP. ATP + IDP <=> ADP + ITP (R00722, EC 2.7.4.6). Catalysed by nucleoside-diphosphate kinase: ndk.
- Ethanol <=> Acetaldehyde. Ethanol + NAD+ <=> Acetaldehyde + NADH + H+ (R00754, EC 1.1.1.1). Catalysed by S-(hydroxymethyl)glutathione dehydrogenase / alcohol dehydrogenase: KNJ79_01370, KNJ79_12730.
- ADP-ribose <=> D-Ribose 5-phosphate. ADP-ribose + H2O <=> AMP + D-Ribose 5-phosphate (R01054, EC 3.6.1.13, 3.6.1.-). Catalysed by ADP-ribose diphosphatase: KNJ79_14320.
- Butanal <=> Butanoyl-CoA. Butanal + CoA + NAD+ <=> Butanoyl-CoA + NADH + H+ (R01172, EC 1.2.1.10). Catalysed by acetaldehyde dehydrogenase: KNJ79_18295.
- Acyl-[acyl-carrier protein] <=> trans-2,3-Dehydroacyl-[acyl-carrier protein]. Acyl-[acyl-carrier protein] + NADP+ <=> trans-2,3-Dehydroacyl-[acyl-carrier protein] + NADPH + H+ (R01404, EC 1.3.1.10). Catalysed by enoyl-[acyl-carrier protein] reductase I: KNJ79_13085, KNJ79_21160.
- 1,4-beta-D-Xylan <=> D-Xylose. D-Xylose + 1,4-beta-D-Xylan <=> 1,4-beta-D-Xylan + H2O (R01433, EC 3.2.1.37). Catalysed by xylan 1,4-beta-xylosidase: KNJ79_12175, KNJ79_12275, KNJ79_12385.
- D-Xylose <=> D-Xylonolactone. D-Xylose + NAD+ <=> D-Xylonolactone + NADH + H+ (R01429, EC 1.1.1.175). Catalysed by D-xylose 1-dehydrogenase: KNJ79_12260.
- D-Xylonolactone <=> D-Xylonate. D-Xylonolactone + H2O <=> D-Xylonate (R02427, EC 3.1.1.110). Catalysed by xylono-1,5-lactonase: KNJ79_12255, KNJ79_17420.
- D-Xylonate <=> 2-Dehydro-3-deoxy-D-xylonate. D-Xylonate <=> 2-Dehydro-3-deoxy-D-xylonate + H2O (R02429, EC 4.2.1.82). Catalysed by xylonate dehydratase: KNJ79_12245, KNJ79_17415.
- D-Xylose <=> D-Xylulose (R01432, EC 5.3.1.5). Catalysed by xylose isomerase: xylA.
- Cob(I)alamin <=> Cobamide coenzyme. ATP + Cob(I)alamin <=> Triphosphate + Cobamide coenzyme (R01492, EC 2.5.1.17). Catalysed by cob(I)alamin adenosyltransferase: KNJ79_01300.
- Deoxycytidine <=> dCMP. dCMP + H2O <=> Deoxycytidine + Orthophosphate (R01664, EC 3.1.3.5, 3.1.3.89). Catalysed by 5'/3'-nucleotidase: surE; 5'-nucleotidase: KNJ79_04975.
- Pyridoxal <=> Pyridoxamine. Pyridoxamine + H2O + Oxygen <=> Pyridoxal + Ammonia + Hydrogen peroxide (R01710, EC 1.4.3.5). Catalysed by pyridoxamine 5'-phosphate oxidase: pdxH.
- Pyridoxal <=> Pyridoxine. Pyridoxine + Oxygen <=> Pyridoxal + Hydrogen peroxide (R01711, EC 1.4.3.5). Catalysed by pyridoxamine 5'-phosphate oxidase: pdxH.
- (R)-S-Lactoylglutathione <=> (R)-Lactate. (R)-S-Lactoylglutathione + H2O <=> Glutathione + (R)-Lactate (R01736, EC 3.1.2.6). Catalysed by hydroxyacylglutathione hydrolase: KNJ79_11950, gloB (KNJ79_12970).
- O-Acetyl-L-homoserine <=> L-Homoserine. Acetyl-CoA + L-Homoserine <=> CoA + O-Acetyl-L-homoserine (R01776, EC 2.3.1.31). Catalysed by homoserine O-acetyltransferase/O-succinyltransferase: KNJ79_22130.
- Imidazole-4-acetaldehyde <=> Imidazole-4-acetate. Imidazole-4-acetaldehyde + NAD+ + H2O <=> Imidazole-4-acetate + NADH + H+ (R04065, EC 1.2.1.3). Catalysed by aldehyde dehydrogenase (NAD+): KNJ79_03860.
- N-Methylhistamine <=> Methylimidazole acetaldehyde. N-Methylhistamine + H2O + Oxygen <=> Methylimidazole acetaldehyde + Ammonia + Hydrogen peroxide (R04674, EC 1.4.3.4). Catalysed by monoamine oxidase: KNJ79_12495.
- Nicotinamide-beta-riboside <=> Nicotinamide D-ribonucleotide. Nicotinamide D-ribonucleotide + H2O <=> Nicotinamide-beta-riboside + Orthophosphate (R02323, EC 3.1.3.5). Catalysed by 5'/3'-nucleotidase: surE.
- Nicotinamide D-ribonucleotide <=> NAD+. NAD+ + H2O <=> AMP + Nicotinamide D-ribonucleotide (R00103, EC 3.6.1.22, 3.6.1.9). Catalysed by NAD+ diphosphatase: nudC; nucleoside triphosphate diphosphatase: mazG.
- Nicotinamide D-ribonucleotide <=> NAD+. ATP + Nicotinamide D-ribonucleotide <=> Diphosphate + NAD+ (R00137, EC 2.7.7.18). Catalysed by nicotinate-nucleotide adenylyltransferase: KNJ79_16135.
- Nicotinamide D-ribonucleotide <=> Nicotinate D-ribonucleotide. Nicotinamide D-ribonucleotide + H2O <=> Nicotinate D-ribonucleotide + Ammonia (R02322, EC 3.5.1.42). Catalysed by nicotinamide-nucleotide amidase: KNJ79_10985.
- Deoxycytidine <=> Deoxyuridine. Deoxycytidine + H2O <=> Deoxyuridine + Ammonia (R02485, EC 3.5.4.5). Catalysed by cytidine deaminase: KNJ79_08645.
- Deoxyuridine <=> dUMP. ATP + Deoxyuridine <=> ADP + dUMP (R02099, EC 2.7.1.21). Catalysed by thymidine kinase: KNJ79_03480.
- Deoxyuridine <=> dUMP. dUMP + H2O <=> Deoxyuridine + Orthophosphate (R02102, EC 3.1.3.5, 3.1.3.89). Catalysed by 5'/3'-nucleotidase: surE; 5'-nucleotidase: KNJ79_04975.
- (R)-S-Lactoylglutathione <=> Methylglyoxal. (R)-S-Lactoylglutathione <=> Glutathione + Methylglyoxal (R02530, EC 4.4.1.5). Catalysed by lactoylglutathione lyase: KNJ79_12965.
- beta-D-Fructose 6-phosphate <=> alpha-D-Glucose 6-phosphate. alpha-D-Glucose 6-phosphate <=> beta-D-Fructose 6-phosphate (R02740, EC 5.3.1.9). Catalysed by glucose-6-phosphate isomerase: pgi.
- 3-Oxoacyl-[acyl-carrier protein] <=> (3R)-3-Hydroxyacyl-[acyl-carrier protein]. (3R)-3-Hydroxyacyl-[acyl-carrier protein] + NADP+ <=> 3-Oxoacyl-[acyl-carrier protein] + NADPH + H+ (R02767, EC 1.1.1.100). Catalysed by 3-oxoacyl-[acyl-carrier protein] reductase: KNJ79_03185, KNJ79_04500, fabG.
- (3R)-3-Hydroxyacyl-[acyl-carrier protein] <=> trans-2,3-Dehydroacyl-[acyl-carrier protein]. (3R)-3-Hydroxyacyl-[acyl-carrier protein] <=> trans-2,3-Dehydroacyl-[acyl-carrier protein] + H2O (R10208, EC 4.2.1.59). Catalysed by 3-hydroxyacyl-[acyl-carrier-protein] dehydratase: fabZ.
- UDP-N-acetylmuramoyl-L-alanine <=> UDP-N-acetylmuramoyl-L-alanyl-D-glutamate. ATP + UDP-N-acetylmuramoyl-L-alanine + D-Glutamate <=> ADP + Orthophosphate + UDP-N-acetylmuramoyl-L-alanyl-D-glutamate (R02783, EC 6.3.2.9). Catalysed by UDP-N-acetylmuramoylalanine--D-glutamate ligase: murD (KNJ79_06030).
- UDP-N-acetylmuramoyl-L-alanyl-gamma-D-glutamyl-L-lysine <=> UDPMurNAc(oyl-L-Ala-D-gamma-Glu-L-Lys-D-Ala-D-Ala). ATP + UDP-N-acetylmuramoyl-L-alanyl-gamma-D-glutamyl-L-lysine + D-Alanyl-D-alanine <=> ADP + Orthophosphate + UDPMurNAc(oyl-L-Ala-D-gamma-Glu-L-Lys-D-Ala-D-Ala) (R04573, EC 6.3.2.10). Catalysed by UDP-N-acetylmuramoyl-tripeptide--D-alanyl-D-alanine ligase: KNJ79_06020.
- UDPMurNAc(oyl-L-Ala-D-gamma-Glu-L-Lys-D-Ala-D-Ala) <=> MurAc(oyl-L-Ala-D-gamma-Glu-L-Lys-D-Ala-D-Ala)-diphospho-undecaprenol. UDPMurNAc(oyl-L-Ala-D-gamma-Glu-L-Lys-D-Ala-D-Ala) + di-trans,poly-cis-Undecaprenyl phosphate <=> UMP + MurAc(oyl-L-Ala-D-gamma-Glu-L-Lys-D-Ala-D-Ala)-diphospho-undecaprenol (R05629, EC 2.7.8.13). Catalysed by phospho-N-acetylmuramoyl-pentapeptide-transferase: mraY.
- MurAc(oyl-L-Ala-D-gamma-Glu-L-Lys-D-Ala-D-Ala)-diphospho-undecaprenol <=> Undecaprenyl-diphospho-N-acetylmuramoyl-(N-acetylglucosamine)-L-alanyl-gamma-D-glutamyl-L-lysyl-D-alanyl-D-alanine. MurAc(oyl-L-Ala-D-gamma-Glu-L-Lys-D-Ala-D-Ala)-diphospho-undecaprenol + UDP-N-acetyl-alpha-D-glucosamine <=> Undecaprenyl-diphospho-N-acetylmuramoyl-(N-acetylglucosamine)-L-alanyl-gamma-D-glutamyl-L-lysyl-D-alanyl-D-alanine + UDP (R05662, EC 2.4.1.227). Catalysed by UDP-N-acetylglucosamine--N-acetylmuramyl-(pentapeptide) pyrophosphoryl-undecaprenol N-acetylglucosamine transferase: murG.
- XTP <=> Xanthosine 5'-phosphate. XTP + H2O <=> Xanthosine 5'-phosphate + Diphosphate (R02720, EC 3.6.1.66). Catalysed by XTP/dITP diphosphohydrolase: rdgB.
- 5-Hydroxyindoleacetaldehyde <=> Serotonin. Serotonin + H2O + Oxygen <=> 5-Hydroxyindoleacetaldehyde + Ammonia + Hydrogen peroxide (R02908, EC 1.4.3.4). Catalysed by monoamine oxidase: KNJ79_12495.
- Pantetheine <=> Pantetheine 4'-phosphate. ATP + Pantetheine <=> ADP + Pantetheine 4'-phosphate (R02971, EC 2.7.1.33). Catalysed by type III pantothenate kinase: KNJ79_11120.
- UDP-N-acetylmuramoyl-L-alanine <=> UDP-N-acetylmuramate. ATP + UDP-N-acetylmuramate + L-Alanine <=> ADP + Orthophosphate + UDP-N-acetylmuramoyl-L-alanine (R03193, EC 6.3.2.8). Catalysed by UDP-N-acetylmuramate--alanine ligase: KNJ79_05950, KNJ79_06045.
- 4-Trimethylammoniobutanal <=> 4-Trimethylammoniobutanoate. 4-Trimethylammoniobutanal + NAD+ + H2O <=> 4-Trimethylammoniobutanoate + NADH + H+ (R03283, EC 1.2.1.3). Catalysed by aldehyde dehydrogenase (NAD+): KNJ79_03860.
- 2-Carboxy-2,5-dihydro-5-oxofuran-2-acetate <=> 3-Carboxy-cis,cis-muconate (R03307, EC 5.5.1.2). Catalysed by 3-carboxy-cis,cis-muconate cycloisomerase: KNJ79_18270.
- 3-Carboxy-cis,cis-muconate <=> 3,4-Dihydroxybenzoate. 3,4-Dihydroxybenzoate + Oxygen <=> 3-Carboxy-cis,cis-muconate (R01631, EC 1.13.11.3). Catalysed by protocatechuate 3,4-dioxygenase, alpha subunit: pcaG (KNJ79_18275); protocatechuate 3,4-dioxygenase, beta subunit: pcaH (KNJ79_18280).
- 2-Carboxy-2,5-dihydro-5-oxofuran-2-acetate <=> 2-Oxo-2,3-dihydrofuran-5-acetate. 2-Carboxy-2,5-dihydro-5-oxofuran-2-acetate <=> 2-Oxo-2,3-dihydrofuran-5-acetate + CO2 (R03470, EC 4.1.1.44). Catalysed by 3-oxoadipate enol-lactonase / 4-carboxymuconolactone decarboxylase: pcaD.
- 3'-AMP <=> Adenosine. 3'-AMP + H2O <=> Adenosine + Orthophosphate (R01562, EC 3.1.3.6). Catalysed by 5'/3'-nucleotidase: surE.
- 3'-UMP <=> Uridine. 3'-UMP + H2O <=> Uridine + Orthophosphate (R01877, EC 3.1.3.6). Catalysed by 5'/3'-nucleotidase: surE.
- Carbamate <=> Carbamoyl phosphate. ATP + Carbamate <=> ADP + Carbamoyl phosphate (R01395, EC 6.3.5.5). Catalysed by carbamoyl-phosphate synthase large subunit: carB; carbamoyl-phosphate synthase small subunit: carA.
- D-Allose 6-phosphate <=> D-Allulose 6-phosphate (R09030, EC 5.3.1.6). Catalysed by ribose 5-phosphate isomerase B: rpiB.
- L-Selenocysteine <=> L-Alanine + Hydrogen selenide. L-Selenocysteine + Reduced acceptor <=> Hydrogen selenide + L-Alanine + Acceptor (R03599, EC 4.4.1.16). Catalysed by cysteine desulfurase / selenocysteine lyase: KNJ79_13030.
- Aminoacetone <=> Methylglyoxal. Aminoacetone + H2O + Oxygen <=> Methylglyoxal + Ammonia + Hydrogen peroxide (R02529, EC 1.4.3.4). Catalysed by monoamine oxidase: KNJ79_12495.
- Phylloquinone <=> Phylloquinol. Phylloquinone + NADH + H+ <=> Phylloquinol + NAD+ (R03816, EC 1.6.5.2). Catalysed by NAD(P)H dehydrogenase (quinone): wrbA.
- Glutaminyl-tRNA <=> L-Glutamyl-tRNA(Gln). Glutaminyl-tRNA + L-Glutamate + Orthophosphate + ADP <=> L-Glutamyl-tRNA(Gln) + L-Glutamine + ATP + H2O (R03905, EC 6.3.5.7). Catalysed by aspartyl-tRNA(Asn)/glutamyl-tRNA(Gln) amidotransferase subunit A: gatA (KNJ79_14865); aspartyl-tRNA(Asn)/glutamyl-tRNA(Gln) amidotransferase subunit B: gatB (KNJ79_14860); aspartyl-tRNA(Asn)/glutamyl-tRNA(Gln) amidotransferase subunit C: gatC (KNJ79_14870).
- 3'-CMP <=> Cytidine. 3'-CMP + H2O <=> Cytidine + Orthophosphate (R02370, EC 3.1.3.6). Catalysed by 5'/3'-nucleotidase: surE.
- 3-Hydroxyisovaleryl-CoA <=> 3-Methylcrotonyl-CoA. 3-Hydroxyisovaleryl-CoA <=> 3-Methylcrotonyl-CoA + H2O (R04137, EC 4.2.1.17). Catalysed by enoyl-CoA hydratase: KNJ79_01410.
- Globoside <=> alpha-D-Galactosyl-(1->4)-beta-D-galactosyl-(1->4)-beta-D-glucosyl-(1<->1)-ceramide. alpha-D-Galactosyl-(1->4)-beta-D-galactosyl-(1->4)-beta-D-glucosyl-(1<->1)-ceramide + N-Acetyl-D-galactosamine <=> Globoside + H2O (R04184, EC 3.2.1.52). Catalysed by hexosaminidase: KNJ79_13650.
- (2S,3S)-3-Hydroxy-2-methylbutanoyl-CoA <=> 2-Methylbut-2-enoyl-CoA. (2S,3S)-3-Hydroxy-2-methylbutanoyl-CoA <=> 2-Methylbut-2-enoyl-CoA + H2O (R04204, EC 4.2.1.17). Catalysed by enoyl-CoA hydratase: KNJ79_01410.
- 2-Methylbut-2-enoyl-CoA <=> (S)-2-Methylbutanoyl-CoA. (S)-2-Methylbutanoyl-CoA + Acceptor <=> 2-Methylbut-2-enoyl-CoA + Reduced acceptor (R03172, EC 1.3.8.7). Catalysed by acyl-CoA dehydrogenase: KNJ79_01345, KNJ79_01365, KNJ79_03720, KNJ79_04285, KNJ79_09850, KNJ79_09855, KNJ79_11845, KNJ79_17440.
- 2-Hydroxy-2-hydropyrone-4,6-dicarboxylate <=> 2-Pyrone-4,6-dicarboxylate. 2-Hydroxy-2-hydropyrone-4,6-dicarboxylate + NAD+ <=> 2-Pyrone-4,6-dicarboxylate + NADH + H+ (R04278, EC 1.1.1.312). Catalysed by 2-hydroxy-4-carboxymuconate semialdehyde hemiacetal dehydrogenase: KNJ79_13845.
- 2-Pyrone-4,6-dicarboxylate <=> (1E)-4-Oxobut-1-ene-1,2,4-tricarboxylate. 2-Pyrone-4,6-dicarboxylate + H2O <=> (1E)-4-Oxobut-1-ene-1,2,4-tricarboxylate (R04277, EC 3.1.1.57). Catalysed by 2-pyrone-4,6-dicarboxylate lactonase: KNJ79_13885.
- (1E)-4-Oxobut-1-ene-1,2,4-tricarboxylate <=> (1E,3E)-4-Hydroxybuta-1,3-diene-1,2,4-tricarboxylate (R07839, EC 5.3.2.8). Catalysed by 4-oxalomesaconate tautomerase: KNJ79_13880.
- 2-Hydroxy-2-hydropyrone-4,6-dicarboxylate <=> 2-Pyrone-4,6-dicarboxylate. 2-Hydroxy-2-hydropyrone-4,6-dicarboxylate + NADP+ <=> 2-Pyrone-4,6-dicarboxylate + NADPH + H+ (R04279, EC 1.1.1.312). Catalysed by 2-hydroxy-4-carboxymuconate semialdehyde hemiacetal dehydrogenase: KNJ79_13845.
- 4-Carboxy-4-hydroxy-2-oxoadipate <=> (1E)-4-Oxobut-1-ene-1,2,4-tricarboxylate. 4-Carboxy-4-hydroxy-2-oxoadipate <=> (1E)-4-Oxobut-1-ene-1,2,4-tricarboxylate + H2O (R04478, EC 4.2.1.83). Catalysed by 4-oxalmesaconate hydratase: KNJ79_13860.
- N-Acetyl-D-galactosaminyl-(N-acetylneuraminyl)-D-galactosyl-D-glucosylceramide <=> GM3. N-Acetyl-D-galactosaminyl-(N-acetylneuraminyl)-D-galactosyl-D-glucosylceramide + H2O <=> GM3 + N-Acetyl-D-galactosamine (R04586, EC 3.2.1.52). Catalysed by hexosaminidase: KNJ79_13650.
- Phenylpropanoate <=> cis-3-(Carboxy-ethyl)-3,5-cyclo-hexadiene-1,2-diol. Phenylpropanoate + Oxygen + NADH + H+ <=> cis-3-(Carboxy-ethyl)-3,5-cyclo-hexadiene-1,2-diol + NAD+ (R06782, EC 1.14.12.19). Catalysed by 3-phenylpropionate/trans-cinnamate dioxygenase ferredoxin reductase component: KNJ79_07025, KNJ79_21065.
- 5-Hydroxyindoleacetaldehyde <=> 5-Hydroxyindoleacetate. 5-Hydroxyindoleacetaldehyde + NAD+ + H2O <=> 5-Hydroxyindoleacetate + H+ + NADH (R04903, EC 1.2.1.3). Catalysed by aldehyde dehydrogenase (NAD+): KNJ79_03860.
- 5-Hydroxykynurenamine <=> 4,6-Dihydroxyquinoline. 5-Hydroxykynurenamine + H2O + Oxygen <=> 4,6-Dihydroxyquinoline + Ammonia + Hydrogen peroxide + H2O (R04908, EC 1.4.3.4). Catalysed by monoamine oxidase: KNJ79_12495.
- L-Selenocystathionine <=> Selenohomocysteine. L-Selenocystathionine + H2O <=> Selenohomocysteine + Ammonia + Pyruvate (R04941, EC 4.4.1.13). Catalysed by cysteine-S-conjugate beta-lyase: metC.
- Selenohomocysteine <=> L-Selenomethionine. Selenohomocysteine + 5-Methyltetrahydropteroyltri-L-glutamate <=> L-Selenomethionine + Tetrahydropteroyltri-L-glutamate (R09365, EC 2.1.1.13, 2.1.1.14). Catalysed by 5-methyltetrahydrofolate--homocysteine methyltransferase: KNJ79_04005, metH; 5-methyltetrahydropteroyltriglutamate--homocysteine methyltransferase: metE, KNJ79_08515.
- L-Selenomethionine <=> Methaneselenol. L-Selenomethionine + H2O <=> Methaneselenol + Ammonia + 2-Oxobutanoate (R04770, EC 4.4.1.11). Catalysed by methionine-gamma-lyase: KNJ79_13425.
- L-Selenomethionine <=> Selenomethionyl-tRNA(Met). ATP + L-Selenomethionine + tRNA(Met) <=> AMP + Diphosphate + Selenomethionyl-tRNA(Met) (R04773, EC 6.1.1.10). Catalysed by methionyl-tRNA synthetase: metG (KNJ79_10920).
- GA2 <=> Lactosylceramide. GA2 + H2O <=> Lactosylceramide + N-Acetyl-D-galactosamine (R03492, EC 3.2.1.52). Catalysed by hexosaminidase: KNJ79_13650.
- Guanosine 3'-phosphate <=> Guanosine. Guanosine 3'-phosphate + H2O <=> Guanosine + Orthophosphate (R02148, EC 3.1.3.6). Catalysed by 5'/3'-nucleotidase: surE.
- trans-3-Chloroacrylic acid <=> trans-3-Chloroallyl aldehyde. trans-3-Chloroallyl aldehyde + H2O <=> trans-3-Chloroacrylic acid + 2 H+ (R05237, EC 1.2.1.3). Catalysed by aldehyde dehydrogenase (NAD+): KNJ79_03860.
- trans-3-Chloroallyl aldehyde <=> trans-3-Chloro-2-propene-1-ol. trans-3-Chloro-2-propene-1-ol + NAD+ <=> trans-3-Chloroallyl aldehyde + NADH + H+ (R05233, EC 1.1.1.1). Catalysed by S-(hydroxymethyl)glutathione dehydrogenase / alcohol dehydrogenase: KNJ79_01370, KNJ79_12730.
- trans-3-Chloro-2-propene-1-ol <=> trans-1,3-Dichloropropene. trans-1,3-Dichloropropene + H2O <=> trans-3-Chloro-2-propene-1-ol + Hydrochloric acid (R05367, EC 3.8.1.5). Catalysed by haloalkane dehalogenase: KNJ79_19310.
- cis-3-Chloroacrylic acid <=> cis-3-Chloroallyl aldehyde. cis-3-Chloroallyl aldehyde + H2O <=> cis-3-Chloroacrylic acid + 2 H+ (R05238, EC 1.2.1.3). Catalysed by aldehyde dehydrogenase (NAD+): KNJ79_03860.
- cis-3-Chloroallyl aldehyde <=> cis-3-Chloro-2-propene-1-ol. cis-3-Chloro-2-propene-1-ol + NAD+ <=> cis-3-Chloroallyl aldehyde + NADH + H+ (R05234, EC 1.1.1.1). Catalysed by S-(hydroxymethyl)glutathione dehydrogenase / alcohol dehydrogenase: KNJ79_01370, KNJ79_12730.
- cis-3-Chloro-2-propene-1-ol <=> cis-1,3-Dichloropropene. cis-1,3-Dichloropropene + H2O <=> cis-3-Chloro-2-propene-1-ol + Hydrochloric acid (R05368, EC 3.8.1.5). Catalysed by haloalkane dehalogenase: KNJ79_19310.
- 2,5-Dichloro-2,5-cyclohexadiene-1,4-diol <=> 2,5-Dichlorohydroquinone. 2,5-Dichloro-2,5-cyclohexadiene-1,4-diol + NAD+ <=> 2,5-Dichlorohydroquinone + NADH + H+ (R05243, EC 1.3.1.-). Catalysed by 2,5-dichloro-2,5-cyclohexadiene-1,4-diol dehydrogenase 1: KNJ79_19480, KNJ79_19735; 2,5-dichloro-2,5-cyclohexadiene-1,4-diol dehydrogenase 2: KNJ79_19670.
- Chloroacetic acid <=> Chloroacetaldehyde. Chloroacetaldehyde + NAD+ + H2O <=> Chloroacetic acid + NADH + H+ (R05286, EC 1.2.1.3). Catalysed by aldehyde dehydrogenase (NAD+): KNJ79_03860.
- 2-Chloroethanol <=> 1,2-Dichloroethane. 1,2-Dichloroethane + H2O <=> 2-Chloroethanol + Hydrochloric acid (R05284, EC 3.8.1.5). Catalysed by haloalkane dehalogenase: KNJ79_19310.
- Chloroacetic acid <=> Glycolate. Chloroacetic acid + H2O <=> Glycolate + Hydrochloric acid (R05287, EC 3.8.1.2). Catalysed by 2-haloacid dehalogenase: KNJ79_18760.
- 2,6-Dichlorohydroquinone <=> 2-Chloromaleylacetate. 2,6-Dichlorohydroquinone + Oxygen + H2O <=> 2-Chloromaleylacetate + Hydrochloric acid (R05408, EC 1.13.11.-). Catalysed by 2,6-dichloro-p-hydroquinone 1,2-dioxygenase: KNJ79_18410.
- 2-Chloromaleylacetate <=> 2-Maleylacetate. 2-Chloromaleylacetate + NADH <=> 2-Maleylacetate + NAD+ + Cl- (R05355, EC 1.3.1.32). Catalysed by maleylacetate reductase: KNJ79_17970, KNJ79_17980, KNJ79_21075.
- cis-2-Chloro-4-carboxymethylenebut-2-en-1,4-olide <=> 2-Chloromaleylacetate. cis-2-Chloro-4-carboxymethylenebut-2-en-1,4-olide + H2O <=> 2-Chloromaleylacetate (R05511, EC 3.1.1.45). Catalysed by carboxymethylenebutenolidase: KNJ79_17175, KNJ79_21080, KNJ79_21950.
- 4-Chlorophenol <=> 4-Chlorocatechol. 4-Chlorophenol + Oxygen + NADPH + H+ <=> 4-Chlorocatechol + NADP+ + H2O (R05441, EC 1.14.13.20). Catalysed by 2,4-dichlorophenol 6-monooxygenase: KNJ79_21045.
- L-Allothreonine <=> Glycine. L-Allothreonine <=> Glycine + Acetaldehyde (R06171, EC 4.1.2.48). Catalysed by threonine aldolase: KNJ79_13365.
- 3-Fluoro-cis,cis-muconate <=> 4-Fluoromuconolactone (R08116, EC 5.5.1.1). Catalysed by muconate cycloisomerase: KNJ79_21035, KNJ79_21060.
- 4-Fluoromuconolactone <=> 2-Maleylacetate. 4-Fluoromuconolactone + H2O <=> 2-Maleylacetate + Hydrofluoric acid (R08121, EC 3.1.1.45). Catalysed by carboxymethylenebutenolidase: KNJ79_17175, KNJ79_21080, KNJ79_21950.
- 1D-chiro-Inositol <=> 1-Keto-D-chiro-inositol. 1D-chiro-Inositol + NAD+ <=> 1-Keto-D-chiro-inositol + NADH + H+ (R09951, EC 1.1.1.369). Catalysed by myo-inositol 2-dehydrogenase / D-chiro-inositol 1-dehydrogenase: iolG.
- Linamarin <=> Acetone cyanohydrin. Linamarin + H2O <=> Acetone cyanohydrin + beta-D-Glucose (R10040, EC 3.2.1.21). Catalysed by beta-glucosidase: KNJ79_04100, bglX, KNJ79_07020, KNJ79_12120, KNJ79_12230; beta-glucosidase: KNJ79_06800.
- (S)-2-Aminobutanoate <=> 2-Oxobutanoate. (S)-2-Aminobutanoate + 2-Oxoglutarate <=> 2-Oxobutanoate + L-Glutamate (R10991, EC 2.6.1.42). Catalysed by branched-chain amino acid aminotransferase: KNJ79_04070.
- (S)-2-Aminobutanoate <=> gamma-L-Glutamyl-L-2-aminobutyrate. ATP + L-Glutamate + (S)-2-Aminobutanoate <=> ADP + Orthophosphate + gamma-L-Glutamyl-L-2-aminobutyrate (R10993, EC 6.3.2.2). Catalysed by glutamate---cysteine ligase: KNJ79_17685.
- gamma-L-Glutamyl-L-2-aminobutyrate <=> Ophthalmate. ATP + gamma-L-Glutamyl-L-2-aminobutyrate + Glycine <=> ADP + Orthophosphate + Ophthalmate (R10994, EC 6.3.2.3). Catalysed by glutathione synthase: gshB.
- Acyl-[acyl-carrier protein] <=> Acyl phosphate. Acyl-[acyl-carrier protein] + Orthophosphate <=> Acyl phosphate + Acyl-carrier protein (R12240, EC 2.3.1.274). Catalysed by phosphate acyltransferase: plsX (KNJ79_11935).
- Daidzin <=> Daidzein. Daidzin + H2O <=> Daidzein + beta-D-Glucose (R13051, EC 3.2.1.21). Catalysed by beta-glucosidase: KNJ79_04100, bglX, KNJ79_07020, KNJ79_12120, KNJ79_12230; beta-glucosidase: KNJ79_06800.
- Acyl-[acyl-carrier protein] + Malonyl-[acyl-carrier protein] <=> 3-Oxoacyl-[acyl-carrier protein] + CO2 + Acyl-carrier protein (R02768, EC 2.3.1.179). Catalysed by 3-oxoacyl-[acyl-carrier-protein] synthase II: fabF.
- 1,3,4,6-Tetrachloro-1,4-cyclohexadiene + H2O <=> 2,4,5-Trichloro-2,5-cyclohexadiene-1-ol + Hydrochloric acid (R05369, EC 3.8.1.5). Catalysed by haloalkane dehalogenase: KNJ79_19310.
- 2,4,5-Trichloro-2,5-cyclohexadiene-1-ol + H2O <=> 2,5-Dichloro-2,5-cyclohexadiene-1,4-diol + Hydrochloric acid (R05370, EC 3.8.1.5). Catalysed by haloalkane dehalogenase: KNJ79_19310.
- Lindane <=> gamma-Pentachlorocyclohexene + Hydrochloric acid (R05386, EC 4.5.1.-). Catalysed by gamma-hexachlorocyclohexane dehydrochlorinase: KNJ79_19675.
- gamma-Pentachlorocyclohexene <=> 1,3,4,6-Tetrachloro-1,4-cyclohexadiene + Hydrochloric acid (R05387, EC 4.5.1.-). Catalysed by gamma-hexachlorocyclohexane dehydrochlorinase: KNJ79_19675.

[Other genes on the map]
- ccoN (KNJ79_15740): cytochrome-c oxidase, cbb3-type subunit I [K00404; EC 7.1.1.9]
- ccoO (KNJ79_15735): cytochrome c oxidase cbb3-type subunit II [K00405]
- ccoP (KNJ79_15725): cytochrome c oxidase cbb3-type subunit III [K00406]
- KNJ79_15730: cbb3-type cytochrome c oxidase subunit 3 [K00407]
- petA (KNJ79_10350): ubiquinol-cytochrome c reductase iron-sulfur subunit [K00411; EC 7.1.1.8]
- atpA (KNJ79_17185): F0F1 ATP synthase subunit alpha [K02111; EC 7.1.2.2, 7.2.2.1]
- atpD (KNJ79_17195): F0F1 ATP synthase subunit beta [K02112; EC 7.1.2.2, 7.2.2.1]
- KNJ79_17200: ATP synthase F1 subunit epsilon [K02114]
- KNJ79_08420: cytochrome c oxidase assembly protein [K02258]
- ctaD (KNJ79_08405): cytochrome c oxidase subunit I [K02274; EC 7.1.1.9]
- coxB (KNJ79_08400): cytochrome c oxidase subunit II [K02275; EC 7.1.1.9]
- KNJ79_08425: cytochrome c oxidase subunit 3 [K02276; EC 7.1.1.9]
- cyoC (KNJ79_06685): cytochrome o ubiquinol oxidase subunit III [K02299]
- cyoD (KNJ79_06680): cytochrome o ubiquinol oxidase subunit IV [K02300]
- KNJ79_06010: penicillin-binding protein 2 [K03587; EC 3.4.16.4]
- mtgA (KNJ79_06850): monofunctional biosynthetic peptidoglycan transglycosylase [K03814; EC 2.4.99.28]
- KNJ79_13900: aromatic ring-hydroxylating dioxygenase subunit alpha [K03862; EC 1.14.13.82]
- KNJ79_18655: PBP1A family penicillin-binding protein [K05366; EC 2.4.99.28, 3.4.16.4]
- KNJ79_19055: PBP1A family penicillin-binding protein [K05366; EC 2.4.99.28, 3.4.16.4]
- pbpC (KNJ79_01485): penicillin-binding protein 1C [K05367; EC 2.4.99.28]
- mrdA (KNJ79_07175): penicillin-binding protein 2 [K05515; EC 3.4.16.4]
- KNJ79_10905: D-alanyl-D-alanine carboxypeptidase [K07258; EC 3.4.16.4]
- KNJ79_05610: cytochrome c family protein [K08738]
- KNJ79_13250: cytochrome c family protein [K08738]
- KNJ79_13255: cytochrome c family protein [K08738]

[Modules complete in this genome]
- Valine/isoleucine biosynthesis, pyruvate => valine / 2-oxobutanoate => isoleucine (M00019)
- Serine biosynthesis, glycerate-3P => serine (M00020)
- Cysteine biosynthesis, serine => cysteine (M00021)
- Shikimate pathway, phosphoenolpyruvate + erythrose-4P => chorismate (M00022)
- Tryptophan biosynthesis, chorismate => tryptophan (M00023)
- Histidine biosynthesis, PRPP => histidine (M00026)
- Ornithine biosynthesis, glutamate => ornithine (M00028)
- De novo purine biosynthesis, PRPP + glutamine => IMP (M00048)
- Adenine ribonucleotide biosynthesis, IMP => ADP,ATP (M00049)
- Guanine ribonucleotide biosynthesis, IMP => GDP,GTP (M00050)
- Pyrimidine ribonucleotide biosynthesis, UMP => UDP/UTP,CDP/CTP (M00052)
- Cytochrome c oxidase, cbb3-type (M00156)
- Ectoine biosynthesis, aspartate => ectoine (M00033)
- Deoxyribonucleotide biosynthesis, ADP/GDP/CDP/UDP => dATP/dGTP/dCTP/dUTP (M00053)
- beta-Oxidation, acyl-CoA synthesis (M00086)
- Glucuronate degradation, glucuronate => pyruvate + glyceraldehyde-3P (M00061)
- Histidine degradation, histidine => N-formiminoglutamate => glutamate (M00045)
- NADH:quinone oxidoreductase, prokaryotes (M00144)
- Succinate dehydrogenase, prokaryotes (M00149)
- Citrate cycle, first carbon oxidation, oxaloacetate => 2-oxoglutarate (M00010)
- Citrate cycle, second carbon oxidation, 2-oxoglutarate => oxaloacetate (M00011)
- Glyoxylate cycle (M00012)
- Glycolysis, core module involving three-carbon compounds (M00002)
- Gluconeogenesis, oxaloacetate => fructose-6P (M00003)
- PRPP biosynthesis, ribose-5P => PRPP (M00005)
- NAD biosynthesis, aspartate => quinolinate => NAD (M00115)
- Glutathione biosynthesis, glutamate => glutathione (M00118)
- Pentose phosphate pathway, non-oxidative phase, fructose-6P => ribose-5P (M00007)
- Citrate cycle (TCA cycle, Krebs cycle) (M00009)
- Proline biosynthesis, glutamate => proline (M00015)
- Lysine biosynthesis, succinyl-DAP pathway, aspartate => lysine (M00016)
- Threonine biosynthesis, aspartate => homoserine => threonine (M00018)
- Coenzyme A biosynthesis, pantothenate => CoA (M00120)
- Biotin biosynthesis, pimeloyl-ACP/CoA => biotin (M00123)
- Lycopene biosynthesis, geranylgeranyl-PP => lycopene (M00097)
- Propanoyl-CoA metabolism, propanoyl-CoA => succinyl-CoA (M00741)
- Cytochrome bc1 complex respiratory unit (M00151)
- Cytochrome c oxidase, prokaryotes (M00155)
- Glycine cleavage system (M00621)
- Cytochrome o ubiquinol oxidase (M00417)
- Assimilatory nitrate reduction, nitrate => ammonia (M00531)
- Isoleucine biosynthesis, threonine => 2-oxobutanoate => isoleucine (M00570)
- F-type ATPase, prokaryotes and chloroplasts (M00157)
- Phosphate acetyltransferase-acetate kinase pathway, acetyl-CoA => acetate (M00579)
- Leucine biosynthesis, 2-oxoisovalerate => 2-oxoisocaproate (M00432)
- Fatty acid biosynthesis, initiation (M00082)
- Fatty acid biosynthesis, elongation (M00083)
- CAM (Crassulacean acid metabolism), dark (M00168)
- Pyruvate oxidation, pyruvate => acetyl-CoA (M00307)
- beta-Oxidation (M00087)
- Phosphatidylethanolamine (PE) biosynthesis, PA => PS => PE (M00093)
- CAM (Crassulacean acid metabolism), light (M00169)
- Arginine biosynthesis, ornithine => arginine (M00844)
- Lipoic acid biosynthesis, plants and bacteria, octanoyl-ACP => dihydrolipoyl-E2/H (M00881)
- Molybdenum cofactor biosynthesis, GTP => molybdenum cofactor (M00880)
- Pyrimidine deoxyribonucleotide biosynthesis, UDP => dTTP (M00938)
- Proline degradation, proline => glutamate (M00970)
- UDP-GlcNAc biosynthesis, prokaryotes, Fru-6P => UDP-GlcNAc (M00909)
- Adenine ribonucleotide degradation, AMP => Urate (M00958)
- UDP-MurNAc biosynthesis, Fru-6P => UDP-MurNAc (M00995)
- UDP-GlcA/GalA biosynthesis, UDP-Glc => UDP-GlcA => UDP-GalA (M00999)
- UDP-ManNAcA biosynthesis, UDP-GlcNAc => UDP-ManNAcA (M01014)
- Zeaxanthin biosynthesis, lycopene => beta-carotene => zeaxanthin (M01045)
- GDP-Man biosynthesis, Fru-6P => GDP-Man (M01000)
